A KEGG organism pathway
Organism: Staphylococcus haemolyticus Sh29/312/L2 (Prokaryotes > Bacteria > Bacilli > Staphylococcus)
The steps and any description are KEGG's general ones. This genome's genes are matched to them by orthology.

[Reaction sequence 1 (genes listed for only part of it)]
1) Triacylglycerol => 1,2-Diacyl-sn-glycerol. Triacylglycerol + H2O <=> 1,2-Diacyl-sn-glycerol + Fatty acid (R02250, EC 3.1.1.3). Catalysed by triacylglycerol lipase: lip_1 (ShL2_00096).
2) 1,2-Diacyl-sn-glycerol => 1-Acylglycerol. 1,2-Diacyl-sn-glycerol + H2O <=> 1-Acylglycerol + Fatty acid (R02687, EC 3.1.1.3). Catalysed by triacylglycerol lipase: lip_1.
3) 1-Acylglycerol => Glycerol. Reaction R01351. No gene is listed for this step.

[Further reactions]
- 1-Acyl-sn-glycerol 3-phosphate => Phosphatidate. Phosphatidate + CoA <=> 1-Acyl-sn-glycerol 3-phosphate + Acyl-CoA (R02241, EC 2.3.1.51). Catalysed by 1-acyl-sn-glycerol-3-phosphate acyltransferase: plsC (ShL2_01084).
- Glycerol => sn-Glycerol 3-phosphate. ATP + Glycerol <=> ADP + sn-Glycerol 3-phosphate (R00847, EC 2.7.1.30). Catalysed by glycerol kinase: glpK (ShL2_01543).
- Acyl phosphate + sn-Glycerol 3-phosphate => 1-Acyl-sn-glycerol 3-phosphate. Acyl phosphate + sn-Glycerol 3-phosphate <=> 1-Acyl-sn-glycerol 3-phosphate + Orthophosphate (R12241, EC 2.3.1.275). Catalysed by acyl phosphate:glycerol-3-phosphate acyltransferase: plsY (ShL2_01432).
- 1,2-Diacyl-sn-glycerol => Phosphatidate. ATP + 1,2-Diacyl-sn-glycerol <=> ADP + Phosphatidate (R02240, EC 2.7.1.107). Catalysed by diacylglycerol kinase (ATP): ShL2_00941.
- 1,2-Diacyl-sn-glycerol => 3-D-Glucosyl-1,2-diacylglycerol. UDP-glucose + 1,2-Diacyl-sn-glycerol <=> UDP + 3-D-Glucosyl-1,2-diacylglycerol (R02689, EC 2.4.1.315). Catalysed by processive 1,2-diacylglycerol beta-glucosyltransferase: ypfP (ShL2_01804).
- 3-D-Glucosyl-1,2-diacylglycerol => Diglucosyldiacylglycerol. 3-D-Glucosyl-1,2-diacylglycerol + UDP-glucose <=> Diglucosyldiacylglycerol + UDP (R04377, EC 2.4.1.315). Catalysed by processive 1,2-diacylglycerol beta-glucosyltransferase: ypfP.
- Diglucosyldiacylglycerol => Glycerophosphoglycoglycerolipid. Phosphatidylglycerol + Diglucosyldiacylglycerol <=> 1,2-Diacyl-sn-glycerol + Glycerophosphoglycoglycerolipid (R05081, EC 2.7.8.20). Catalysed by lipoteichoic acid synthase: ShL2_02027.
- alpha-Kojibiosyldiacylglycerol => Glycerophosphoglycoglycerolipid. Phosphatidylglycerol + alpha-Kojibiosyldiacylglycerol <=> 1,2-Diacyl-sn-glycerol + Glycerophosphoglycoglycerolipid (R10849, EC 2.7.8.20). Catalysed by lipoteichoic acid synthase: ShL2_02027.
- Glycerone => Glycerone phosphate. Phosphoenolpyruvate + Glycerone <=> Pyruvate + Glycerone phosphate (R01012, EC 2.7.1.121). Catalysed by phosphoenolpyruvate---glycerone phosphotransferase subunit DhaK: ShL2_02092; phosphoenolpyruvate---glycerone phosphotransferase subunit DhaL: ShL2_02091; phosphoenolpyruvate---glycerone phosphotransferase subunit DhaM: dhaM (ShL2_02090).
- D-Glyceraldehyde <=> D-Glycerate. D-Glyceraldehyde + NAD+ + H2O <=> D-Glycerate + NADH + H+ (R01752, EC 1.2.1.3). Catalysed by aldehyde dehydrogenase (NAD+): aldA (ShL2_00804), ShL2_02157.
- D-Glycerate => 2-Phospho-D-glycerate. D-Glycerate + ATP <=> 2-Phospho-D-glycerate + ADP (R08572, EC 2.7.1.165). Catalysed by glycerate 2-kinase: glxK (ShL2_00530), ShL2_02002.
- Acyl-[acyl-carrier protein] => Acyl phosphate. Acyl-[acyl-carrier protein] + Orthophosphate <=> Acyl phosphate + Acyl-carrier protein (R12240, EC 2.3.1.274). Catalysed by phosphate acyltransferase: plsX (ShL2_01617).

Name of this pathway: Glycerolipid metabolism - Staphylococcus haemolyticus Sh29/312/L2
KEGG pathway shh00561
Class: Metabolism > Lipid metabolism
